Sulfur metabolism in Faecalibacterium prausnitzii M21 2
Subsystem of AGORA2 Faecalibacterium prausnitzii M21 2, a genome-scale metabolic model of Faecalibacterium prausnitzii M21 2, version 2.01. It holds 4 reactions and 7 genes.

1. Thioredoxin reductase (EC 1.8.1.9) (TRDRr)
   H+ + NADPH + Oxidized thioredoxin <-> NADP+ + Reduced thioredoxin  (cytosol)
   Genes: g.1374.peg.2345 or g.1374.peg.294

2. Thiosulfate thiol sulfurtransferase (TSULST)
   2 Reduced glutathione + thiosulfate(2-) <-> Oxidized glutathione + Hydrogen sulfide + Sulfite  (cytosol)
   Genes: g.1374.peg.1177 or g.1374.peg.1673 or g.1374.peg.1183 or g.1374.peg.96 or g.1374.peg.428

3. AMP,sulfite:(FAD) oxidoreductase (AMPSO3OX), EC 1.8.99.2
   AMP + FAD + 2 H+ + Sulfite <-> 5-adenylyl sulfate(2-) + FADH2  (cytosol)

4. sulfite reductase (NADPH2) (SULRi), EC 1.8.1.2
   5 H+ + 3 NADPH + Sulfite -> 3 H2O + Hydrogen sulfide + 3 NADP+  (cytosol)

Genes: g.1374.peg.2345, g.1374.peg.294, g.1374.peg.1177, g.1374.peg.1673, g.1374.peg.1183, g.1374.peg.96, g.1374.peg.428